mandelate degradation I in an organism or community that the file does not name
Subsystem of Fischerella-sp-NIES-3754 (paromita98/RECONSTRUCTION-OF-GENOME-SCALE-METABOLIC-MODEL), a genome-scale metabolic model of an organism or community that the file does not name. It holds 11 reactions and 4 genes.

- H2O + NAD + p-Hydroxybenzaldehyde ⇌ 2 H+ + NADH + 4-Hydroxybenzoate in the cytosol. 4-hydroxybenzaldehyde:NAD+ oxidoreductase (EC 1.2.1.28), encoded by NZ_AP017305_1_109127_107763 or NZ_AP017305_1_5547762_5546326 or NZ_AP017305_1_5583304_5581871.
- H2O + NADP + p-Hydroxybenzaldehyde ⇌ 2 H+ + NADPH + 4-Hydroxybenzoate in the cytosol. 4-Hydroxybenzaldehyde:NADP+ oxidoreductase (EC 1.2.1.7), encoded by NZ_AP017305_1_1502109_1500820.
- H2O + NAD + Benzaldehyde ⇌ 2 H+ + NADH + Benzoate in the cytosol. Benzaldehyde:NAD+ oxidoreductase (EC 1.2.1.28), encoded by NZ_AP017305_1_109127_107763 or NZ_AP017305_1_5547762_5546326 or NZ_AP017305_1_5583304_5581871.
- H2O + NADP + Benzaldehyde ⇌ 2 H+ + NADPH + Benzoate in the cytosol. benzaldehyde:NADP+ oxidoreductase (EC 1.2.1.7), encoded by NZ_AP017305_1_1502109_1500820.
- H2O + NADP + p-Tolualdehyde ⇌ 2 H+ + NADPH + Toluate in the cytosol. p-Methylbenzaldehyde:NADP+ oxidoreductase (EC 1.2.1.7), encoded by NZ_AP017305_1_109127_107763 or NZ_AP017305_1_1502109_1500820 or NZ_AP017305_1_5547762_5546326.
- H2O + NAD + p-Tolualdehyde ⇌ 2 H+ + NADH + Toluate in the cytosol. Benzaldehyde dehydrogenase (EC 1.2.1.7), encoded by NZ_AP017305_1_1502109_1500820.
- H2O + NADP + o-Tolualdehyde ⇌ 2 H+ + NADPH + o-Toluate in the cytosol. rxn03934 (EC 1.2.1.7), encoded by NZ_AP017305_1_109127_107763 or NZ_AP017305_1_1502109_1500820 or NZ_AP017305_1_5547762_5546326.
- H2O + NADP + m-Tolualdehyde ⇌ 2 H+ + NADPH + m-toluate in the cytosol. rxn03935 (EC 1.2.1.7), encoded by NZ_AP017305_1_109127_107763 or NZ_AP017305_1_1502109_1500820 or NZ_AP017305_1_5547762_5546326.
- H2O + NAD + m-Tolualdehyde ⇌ 2 H+ + NADH + m-toluate in the cytosol. Benzaldehyde dehydrogenase (EC 1.2.1.7), encoded by NZ_AP017305_1_1502109_1500820.
- H2O + NADP + 3-Hydroxybenzaldehyde ⇌ 2 H+ + NADPH + 3-Hydroxybenzoate in the cytosol. 3-hydroxybenzaldehyde:NADP+ oxidoreductase (EC 1.2.1.7), encoded by NZ_AP017305_1_1502109_1500820.
- H2O + NAD + 3-Hydroxybenzaldehyde ⇌ 2 H+ + NADH + 3-Hydroxybenzoate in the cytosol. 3-hydroxybenzaldehyde:NAD+ oxidoreductase (EC 1.2.1.28), encoded by NZ_AP017305_1_109127_107763 or NZ_AP017305_1_5547762_5546326 or NZ_AP017305_1_5583304_5581871.

Genes: NZ_AP017305_1_109127_107763, NZ_AP017305_1_5547762_5546326, NZ_AP017305_1_5583304_5581871, NZ_AP017305_1_1502109_1500820